Citric Acid Cycle in an organism or community that the file does not name
Subsystem of iGC535_FructoseHigh (cristalzucsd/Nitrosomonaseuropaea), a genome-scale metabolic model of an organism or community that the file does not name. It holds 9 reactions and 16 genes.
The model file names no subsystems; reactions are grouped by the subsystem or pathway that their identifiers have in BiGG, VMH, KEGG or MetaCyc, so a group may be only a fragment of its pathway.

1. Fumarase (FUM), EC 4.2.1.2
   Fumarate + H2O <-> L-Malate  (cytosol)
   Genes: ALW85_RS11935

2. Malate dehydrogenase (MDH), EC 1.1.1.299, 1.1.1.37
   L-Malate + NAD+ <-> H+ + NADH + Oxaloacetate  (cytosol)
   Genes: ALW85_RS04035

3. Citrate synthase (CS), EC 2.3.3.1, 2.3.3.16, 2.3.3.3
   Acetyl-CoA + H2O + Oxaloacetate -> Citrate + CoA + H+  (cytosol)
   Genes: ALW85_RS12370

4. Aconitate hydratase (ACONT), EC 4.2.1.3
   Citrate <-> Isocitrate  (cytosol)
   Genes: ALW85_RS05225

5. Isocitrate dehydrogenase (NADP) (ICDHyr), EC 1.1.1.42
   Isocitrate + NADP+ <-> 2-Oxoglutarate + CO2 + NADPH  (cytosol)
   Genes: ALW85_RS09005

6. 2-Oxogluterate dehydrogenase (AKGDH), EC 1.2.1.52, 1.2.4.2, 1.8.1.4
   2-Oxoglutarate + CoA + NAD+ -> CO2 + NADH + Succinyl-CoA  (cytosol)
   Genes: ALW85_RS12380 or ALW85_RS04040 or ALW85_RS11260 or ALW85_RS12095 or (ALW85_RS12375 and ALW85_RS12380)

7. Succinyl-CoA synthetase (ADP-forming) (SUCOAS), EC 6.2.1.5
   ATP + CoA + Succinate <-> ADP + Phosphate + Succinyl-CoA  (cytosol)
   Genes: ALW85_RS00270 and ALW85_RS00275

8. Citrate lyase (CITL), EC 4.1.3.6
   Citrate -> Acetate + Oxaloacetate  (cytosol)
   Genes: ALW85_RS09430

9. Fumarate reductase (FRD2)
   Fumarate + Menaquinol 8 -> Menaquinone 8 + Succinate  (cytosol)
   Genes: ALW85_RS05450 and ALW85_RS05455 and ALW85_RS12360

Genes: ALW85_RS05225, ALW85_RS09430, ALW85_RS12370, ALW85_RS11935, ALW85_RS04035, ALW85_RS12380, ALW85_RS04040, ALW85_RS11260, ALW85_RS12095, ALW85_RS12375, ALW85_RS09005, ALW85_RS00270, ALW85_RS00275, ALW85_RS05450, ALW85_RS05455, ALW85_RS12360